AGORA2 Escherichia coli 2785200: Arginine and proline metabolism
Organism: Escherichia coli 2785200
44 reactions and 68 genes.

- 1-Pyrroline-4-hydroxy-2-carboxylate + H2O + H+ <=> 2,5-Dioxopentanoate + Ammonium in the cytosol. 1-Pyrroline-4-hydroxy-2-carboxylate aminohydrolase (decyclizing) (EC 3.5.4.22), encoded by EC2785200_RS04060.
- 5-Deoxyadenosine + H2O => 5-deoxyribose + Adenine in the cytosol. 5-deoxyadenosine nuclosidase, no gene assigned.
- trans-Aconitate + S-Adenosyl-L-methionine => E-3-carboxy-2-pentenedioate 6-methyl ester + S-Adenosyl-L-homocysteine in the cytosol. Trans-aconitate methyltransferase (EC 2.1.1.144), encoded by EC2785200_RS20900 or WP_001286597.1.
- S-Adenosyl-L-methionine + [Myeline basic protein] L-arginine <=> S-Adenosyl-L-homocysteine + H+ + [Myeline basic protein] N(omega)-methyl-L-arginine in the cytosol. S-Adenosyl-L-methionine:[myelin-basic-protein]-arginine N-omega methyltransferase, encoded by WP_001724182.1.
- N(2)-acetyl-L-ornithine + 2-Oxoglutarate <=> 2-acetamido-5-oxopentanoate + L-glutamate in the cytosol. acetylornithine transaminase (EC 2.6.1.11), encoded by 1116016.3.4614_7.peg.
- ATP + L-glutamate => ADP + L-Glutamate 5-phosphate in the cytosol. glutamate 5-kinase (EC 2.7.2.11), encoded by 1116016.3.619.peg.
- L-Glutamate 5-phosphate + H+ + NADPH <=> L-Glutamate 5-semialdehyde + NADP+ + phosphate in the cytosol. Glutamate-5-semialdehyde dehydrogenase, reversible (EC 1.2.1.41), encoded by EC2785200_RS03215.
- N(2)-acetyl-L-ornithine + L-glutamate <=> N-acetyl-L-glutamate(2-) + Ornithine in the cytosol. ornithine transacetylase (EC 2.3.1.35), encoded by 1116016.3.4613.peg.
- N-acetyl-L-glutamate(2-) + ATP => N-acetyl-L-gamma-glutamyl phosphate(3-) + ADP in the cytosol. acetylglutamate kinase (EC 2.7.2.8), encoded by (WP_001295507.1 or EC2785200_RS23285) or (EC2785200_RS23285 or WP_001295507.1).
- 4-Aminobutanoate + L-arginine <=> 4-Guanidinobutanoate + Ornithine in the cytosol. L-Arginine:glycine amidinotransferase, encoded by EC2785200_RS23220 or EC2785200_RS15250 or EC2785200_RS25895 or WP_000130189.1 or EC2785200_RS06310.
- 4-Guanidinobutanoate + H2O <=> 4-Aminobutanoate + Urea in the cytosol. 4-Guanidinobutanoate amidinohydrolase, encoded by EC2785200_RS03695 or WP_001301240.1.
- S-Adenosyl-L-methionine + H+ => S-Adenosylmethioninamine + CO2 in the cytosol. Adenosylmethionine Decarboxylase (EC 4.1.1.50), encoded by EC2785200_RS02570.
- Allophanate + H2O + 3 H+ => 2 CO2 + 2 Ammonium in the cytosol. allophanate hydrolase (EC 3.5.1.54), encoded by (WP_000912724.1 or WP_001427156.1) or (EC2785200_RS05530 and EC2785200_RS05525).
- 4-Guanidinobutanamide + H2O => 4-Guanidinobutanoate + Ammonium in the cytosol. amidase (EC 3.5.1.4), encoded by EC2785200_RS03095.
- H2O + 2-Phenylacetamide => Ammonium + phenylacetate in the cytosol. amidase (EC 3.5.1.4), encoded by EC2785200_RS03095.
- Acetamide + H2O => Acetate + Ammonium in the cytosol. amidase (EC 3.5.1.4), encoded by EC2785200_RS03095.
- Acrylamide + H2O => acrylate + Ammonium in the cytosol. amidase (EC 3.5.1.4), encoded by EC2785200_RS03095.
- L-arginine + H+ => agmatinium(2+) + CO2 in the cytosol. arginine decarboxylase (EC 4.1.1.19), encoded by EC2785200_RS24060 or EC2785200_RS17485 or (WP_032242427.1 or EC2785200_RS01130 or WP_000978651.1).
- agmatinium(2+) + H2O => Putrescine + Urea in the cytosol. agmatinase (EC 3.5.3.11), encoded by WP_001723868.1 or EC2785200_RS17480.
- Putrescine + Spermidine <=> trimethylenediaminium + Homospermidine in the cytosol. Spermidine:putrescine 4-aminobutyltransferase, encoded by WP_001724159.1 or EC2785200_RS23175.
- 2 Putrescine <=> Homospermidine + Ammonium in the cytosol. Putrescine:putrescine 4-aminobutyltransferase (ammonia-forming), encoded by WP_001724159.1 or EC2785200_RS23175.
- 2-Oxoglutarate + Putrescine => 4-Aminobutanal + L-glutamate in the cytosol. Putrescine Transaminase (EC 2.6.1.29), encoded by WP_001301395.1 or EC2785200_RS18320.
- L-arginine <=> D-arginine in the cytosol. Arginine racemase, encoded by EC2785200_RS14705 or EC2785200_RS22685.
- L-arginine + Succinyl-CoA => CoA + H+ + N2-Succinyl-L-arginine in the cytosol. Arginine succinyltransferase (EC 2.3.1.109), encoded by EC2785200_RS11545 or WP_001723562.1.
- 2 H2O + 2 H+ + N2-Succinyl-L-arginine => CO2 + 2 Ammonium + N2-Succinyl-L-ornithine in the cytosol. Succinylarginine dihydrolase (EC 2.6.1.69), encoded by EC2785200_RS11535 or WP_000994973.1.
- 2-Oxoglutarate + N2-Succinyl-L-ornithine => L-glutamate + N2-Succinyl-L-glutamate 5-semialdehyde in the cytosol. Succinylornithine transaminase (EC 2.6.1.81), encoded by EC2785200_RS11550.
- H2O + NAD+ + N2-Succinyl-L-glutamate 5-semialdehyde => 2 H+ + NADH + N2-Succinyl-L-glutamate in the cytosol. Succinylglutamic semialdehyde dehydrogenase (EC 1.2.1.71), encoded by EC2785200_RS11540.
- H2O + N2-Succinyl-L-glutamate => L-glutamate + Succinate in the cytosol. Succinylglutamate desuccinylase (EC 3.5.1.96), encoded by (WP_000368506.1 or EC2785200_RS11530) or (EC2785200_RS11530 or WP_000368506.1).
- ATP + CO2 + Ammonium => ADP + Carbamoyl phosphate + 2 H+ in the cytosol. Carbamate kinase, encoded by WP_000855388.1 or WP_001723153.1 or EC2785200_RS04595 or EC2785200_RS03630.
- N(2)-acetyl-L-ornithine + Carbamoyl phosphate => N-Acetyl-L-citrulline + phosphate in the cytosol. N-acetylornithine carbamoyltransferase (EC 2.1.3.9), encoded by WP_001723771.1 or EC2785200_RS17470 or EC2785200_RS15255 or WP_000098614.1.
- creatinine + H2O + H+ <=> N-Methylhydantoin + Ammonium in the cytosol. Creatinine iminohydrolase, encoded by EC2785200_RS09125 or WP_001176295.1.
- 2-Oxoglutarate + erythro-4-hydroxy-L-glutamate(1-) => 4-hydroxy-2-oxoglutarate(2-) + L-glutamate in the cytosol. L-Erythro-4-Hydroxyglutamate:2-Oxoglutarate Aminotransferase (EC 2.6.1.1), encoded by WP_000462687.1 or EC2785200_RS07060.
- 4-hydroxy-2-oxoglutarate(2-) <=> glyoxylate + Pyruvate in the cytosol. 2-dehydro-3-deoxy-phosphogluconate aldolase (EC 4.1.2.14), encoded by (EC2785200_RS12265 and EC2785200_RS12265) or EC2785200_RS12265.
- gamma-glutamyl-gamma-butyraldehyde + H2O + NADP+ <=> gamma-glutamyl-gamma aminobutyric acid + 2 H+ + NADPH in the cytosol. gamma-glutamyl-gamma aminobutyric acid dehydrogenase (EC 1.2.1.-), encoded by EC2785200_RS09290 or (EC2785200_RS20190 or WP_000799956.1).
- gamma-glutamyl-gamma-butyraldehyde + H2O + NAD+ <=> gamma-glutamyl-gamma aminobutyric acid + 2 H+ + NADH in the cytosol. Gamma-glutamyl-gamma aminobutyric acid dehydrogenase, NAD (EC 1.2.1.-), encoded by EC2785200_RS09290 or (WP_000799956.1 or EC2785200_RS20190).
- 5-Methylthioadenosine + H2O => 5-Methylthio-D-ribose + Adenine in the cytosol. methylthioadenosine nucleosidase (EC 3.2.2.16), encoded by EC2785200_RS02770 and EC2785200_RS02770.
- NADP+ + L-proline <=> 1-Pyrroline-5-carboxylate + 2 H+ + NADPH in the cytosol. L-ProlineNADP+ 5-oxidoreductase (EC 1.5.1.2), encoded by EC2785200_RS03915 or WP_001295331.1.
- NAD+ + L-proline => 1-Pyrroline-5-carboxylate + 2 H+ + NADH in the cytosol. L-ProlineNAD+ 5-Oxidoreductase (EC 1.5.1.2, 1.5.99.8), encoded by WP_001295331.1 or EC2785200_RS03915.
- FAD + L-proline => 1-Pyrroline-5-carboxylate + FADH2 + H+ in the cytosol. Proline Dehydrogenase (EC 1.5.-.-, 1.5.99.8), encoded by EC2785200_RS07795.
- trans-4-hydroxy-L-proline + FAD <=> L-1-Pyrroline-3-hydroxy-5-carboxylate + FADH2 + H+ in the cytosol. Proline dehydrogenase (trans-4-Hydroxy-L-proline) (EC 1.5.99.8), encoded by EC2785200_RS07795.
- Glutathionylspermidine + H2O => Reduced glutathione + Spermidine in the cytosol. Glutathionylspermidine amidase (EC 3.5.1.78), encoded by EC2785200_RS17890.
- ATP + Reduced glutathione + Spermidine => ADP + Glutathionylspermidine + H+ + phosphate in the cytosol. Glutathionylspermidine synthetase (EC 6.3.1.8), encoded by WP_001723912.1 or EC2785200_RS17890.
- Acetyl-CoA + Spermidine => N(1)-acetylspermidinium(2+) + CoA + H+ in the cytosol. Spermidine acetyltransferase (EC 2.3.1.57), encoded by EC2785200_RS10685 or WP_001138581.1.
- Acetyl-CoA + Spermidine => CoA + H+ + N(8)-acetylspermidinium(2+) in the cytosol. Spermidine acetyltransferase (N8) (EC 2.3.1.57, 2.6.1.29), encoded by WP_001138581.1 or EC2785200_RS10685.

Genes: EC2785200_RS04060, EC2785200_RS03695, WP_001301240.1, WP_001295507.1, EC2785200_RS23285, WP_001723771.1, EC2785200_RS17470, EC2785200_RS15255, WP_000098614.1, EC2785200_RS20900, WP_001286597.1, 1116016.3.4614_7.peg, EC2785200_RS02570, WP_001723868.1, EC2785200_RS17480, WP_000912724.1, WP_001427156.1, EC2785200_RS05530, EC2785200_RS05525, EC2785200_RS03095, EC2785200_RS23220, EC2785200_RS15250, EC2785200_RS25895, WP_000130189.1, EC2785200_RS06310, EC2785200_RS24060, EC2785200_RS17485, WP_032242427.1, EC2785200_RS01130, WP_000978651.1, EC2785200_RS14705, EC2785200_RS22685, EC2785200_RS11545, WP_001723562.1, WP_000855388.1, WP_001723153.1, EC2785200_RS04595, EC2785200_RS03630, EC2785200_RS09125, WP_001176295.1, EC2785200_RS12265, WP_000462687.1, EC2785200_RS07060, EC2785200_RS03215, EC2785200_RS09290, EC2785200_RS20190, WP_000799956.1, 1116016.3.619.peg, EC2785200_RS17890, WP_001723912.1, WP_001724182.1, EC2785200_RS02770, 1116016.3.4613.peg, EC2785200_RS03915, WP_001295331.1, EC2785200_RS07795, WP_001724159.1, EC2785200_RS23175, WP_001301395.1, EC2785200_RS18320, EC2785200_RS11535, WP_000994973.1, WP_000368506.1, EC2785200_RS11530, EC2785200_RS11540, EC2785200_RS11550, EC2785200_RS10685, WP_001138581.1